AGORA 1.03 Actinomyces georgiae DSM 6843: Citric acid cycle
Organism: Actinomyces georgiae DSM 6843
15 reactions and 9 genes.

1. Oxaloacetate synthase, reversible (OAASr)
   Citrate + CoA + H+ <-> Acetyl-CoA + H2O + Oxaloacetate  (cytosol)
   Genes: g.207006.CDS.765

2. Malate Dehydrogenase (MDH), EC 1.1.1.299, 1.1.1.37
   (S)-malate(2-) + NAD+ <-> H+ + NADH + Oxaloacetate  (cytosol)
   Genes: g.207006.CDS.1088 or g.207006.CDS.1088

3. ITP oxaloacetate carboxy lyase adding ITP phosphoenolpyruvate forming, irreversible (OAACLi)
   ITP(3-) + Oxaloacetate -> CO2 + IDP(3-) + Phosphoenolpyruvate  (cytosol)
   Genes: g.207006.CDS.1935

4. phosphoenolpyruvate carboxykinase (PPCKr)
   ATP + Oxaloacetate <-> ADP + CO2 + Phosphoenolpyruvate  (cytosol)

5. succinate dehyrdogenase (SUCD4)
   FADH2 + Ubiquinone-8 <-> FAD + Ubiquinol-8  (cytosol)
   Genes: g.207006.CDS.438 and g.207006.CDS.795

6. 3-Carboxy-1-hydroxypropyl-ThPP:lipoamide (3CARLPDH)
   3-Carboxy-1-hydroxypropyl-ThPP + lipoamide <-> S-Succinyldihydrolipoamide + Thiamine diphosphate  (cytosol)
   Genes: g.207006.CDS.1374

7. 2-oxoglutarate dehydrogenase (r0163c)
   2-Oxoglutarate + H+ + Thiamine diphosphate -> 3-Carboxy-1-hydroxypropyl-ThPP + CO2  (cytosol)
   Genes: g.207006.CDS.1374

8. fumarate reductase (FRD2)
   Fumarate + Menaquinol 8 -> Menaquinone 8 + Succinate  (cytosol)
   Genes: g.207006.CDS.795 or (g.207006.CDS.438 and g.207006.CDS.795)

9. succinate dehydrogenase (SUCD1), EC 1.3.5.1
   FAD + Succinate <-> FADH2 + Fumarate  (cytosol)
   Genes: g.207006.CDS.438 and g.207006.CDS.795 and unknown gene

10. fumarate reductase (FRD3), EC 1.3.99.1
   2-Demethylmenaquinol 8 + Fumarate -> 2-Demethylmenaquinone 8 + Succinate  (cytosol)
   Genes: g.207006.CDS.795 or (g.207006.CDS.438 and g.207006.CDS.795)

11. succinate dehydrogenase (irreversible) (SUCDi)
   Ubiquinone-8 + Succinate -> Fumarate + Ubiquinol-8  (cytosol)
   Genes: g.207006.CDS.795 or (g.207006.CDS.795 and g.207006.CDS.438)

12. fumarate reductase (FRD7)
   Fumarate + Ubiquinol-8 -> Ubiquinone-8 + Succinate  (cytosol)

13. succinyl-CoA synthetase (ADP-forming) (SUCOAS), EC 6.2.1.5
   ATP + CoA + Succinate <-> ADP + phosphate + Succinyl-CoA  (cytosol)
   Genes: g.207006.CDS.1857 and g.207006.CDS.1149

14. succinyl-CoA:enzyme N6-(dihydrolipoyl)lysine S-succinyltransferase, irreversible (r0556ci)
   dihydrolipoamide + Succinyl-CoA -> S-Succinyldihydrolipoamide + CoA  (cytosol)
   Genes: g.207006.CDS.1374

15. Fumarase (FUM), EC 4.2.1.2
   Fumarate + H2O <-> (S)-malate(2-)  (cytosol)
   Genes: g.207006.CDS.182